Transport, periplasmatic in Helicobacter pylori A45
Subsystem of AGORA2 Helicobacter pylori A45, a genome-scale metabolic model of Helicobacter pylori A45, version 2.01. It holds 213 reactions.
Reactions are grouped by the subsystem they have in other AGORA2 strains.

reaction | equation | compartment | EC | gene rule | PMID
7-Aminoclonazepam diffusion extracellular to periplasm | 7-Aminoclonazepam [extracellular] <=> 7-Aminoclonazepam [periplasm] | several | - | - | -
7-Aminoclonazepam transport, reversible, hypothetical reaction, periplasmatic | 7-Aminoclonazepam [periplasm] <=> 7-Aminoclonazepam [cytoplasm] | several | - | - | -
acetoacetate diffusion extracellular to periplasm | Acetoacetate [extracellular] <=> Acetoacetate [periplasm] | several | - | - | -
Acetoacetate Transport via Proton Symport, periplasmatic | Acetoacetate [periplasm] + H+ [periplasm] <=> Acetoacetate [cytoplasm] + H+ [cytoplasm] | several | - | - | -
Adenine diffusion extracellular to periplasm | Adenine [extracellular] <=> Adenine [periplasm] | several | - | - | -
Adenosylcobalamin diffusion extracellular to periplasm | Adenosylcobalamin [extracellular] <=> Adenosylcobalamin [periplasm] | several | - | - | -
Adenosylcobalamin transport via ABC system, periplasmatic | Adenosylcobalamin [periplasm] + ATP [cytoplasm] + H2O [cytoplasm] => Adenosylcobalamin [cytoplasm] + ADP [cytoplasm] + H+ [cytoplasm] + phosphate [cytoplasm] | several | - | - | -
2-Oxoglutarate diffusion extracellular to periplasm | 2-Oxoglutarate [extracellular] <=> 2-Oxoglutarate [periplasm] | several | - | - | -
2-oxoglutarate reversible transport via symport, periplasmatic | 2-Oxoglutarate [periplasm] + H+ [periplasm] <=> 2-Oxoglutarate [cytoplasm] + H+ [cytoplasm] | several | - | - | -
L-alanyl-L-aspartate diffusion extracellular to periplasm | L-alanyl-L-aspartate [extracellular] <=> L-alanyl-L-aspartate [periplasm] | several | - | - | -
L-alanyl-L-aspartate transport via ABC system, periplasmatic | L-alanyl-L-aspartate [periplasm] + ATP [cytoplasm] + H2O [cytoplasm] => ADP [cytoplasm] + L-alanyl-L-aspartate [cytoplasm] + H+ [cytoplasm] + phosphate [cytoplasm] | several | - | - | -
L-alanyl-L-glutamine diffusion extracellular to periplasm | L-alanyl-L-glutamine [extracellular] <=> L-alanyl-L-glutamine [periplasm] | several | - | - | -
L-alanyl-L-glutamine transport via ABC system, periplasmatic | L-alanyl-L-glutamine [periplasm] + ATP [cytoplasm] + H2O [cytoplasm] => ADP [cytoplasm] + L-alanyl-L-glutamine [cytoplasm] + H+ [cytoplasm] + phosphate [cytoplasm] | several | - | - | -
L-alanyl-L-glutamate diffusion extracellular to periplasm | L-alanyl-L-glutamate [extracellular] <=> L-alanyl-L-glutamate [periplasm] | several | - | - | -
L-alanyl-L-glutamate transport via ABC system, periplasmatic | L-alanyl-L-glutamate [periplasm] + ATP [cytoplasm] + H2O [cytoplasm] => ADP [cytoplasm] + L-alanyl-L-glutamate [cytoplasm] + H+ [cytoplasm] + phosphate [cytoplasm] | several | - | - | -
L-alanylglycine diffusion extracellular to periplasm | L-alanylglycine [extracellular] <=> L-alanylglycine [periplasm] | several | - | - | -
L-alanylglycine transport via ABC system, periplasmatic | L-alanylglycine [periplasm] + ATP [cytoplasm] + H2O [cytoplasm] => ADP [cytoplasm] + L-alanylglycine [cytoplasm] + H+ [cytoplasm] + phosphate [cytoplasm] | several | - | - | -
L-alanyl-L-histidine diffusion extracellular to periplasm | L-alanyl-L-histidine [extracellular] <=> L-alanyl-L-histidine [periplasm] | several | - | - | -
L-alanyl-L-histidine transport via ABC system, periplasmatic | L-alanyl-L-histidine [periplasm] + ATP [cytoplasm] + H2O [cytoplasm] => ADP [cytoplasm] + L-alanyl-L-histidine [cytoplasm] + H+ [cytoplasm] + phosphate [cytoplasm] | several | - | - | -
L-alanyl-L-leucine diffusion extracellular to periplasm | L-alanyl-L-leucine [extracellular] <=> L-alanyl-L-leucine [periplasm] | several | - | - | -
L-alanyl-L-leucine transport via ABC system, periplasmatic | L-alanyl-L-leucine [periplasm] + ATP [cytoplasm] + H2O [cytoplasm] => ADP [cytoplasm] + L-alanyl-L-leucine [cytoplasm] + H+ [cytoplasm] + phosphate [cytoplasm] | several | - | - | -
L-alanyl-L-threonine diffusion extracellular to periplasm | L-alanyl-L-threonine [extracellular] <=> L-alanyl-L-threonine [periplasm] | several | - | - | -
L-alanyl-L-threonine transport via ABC system, periplasmatic | L-alanyl-L-threonine [periplasm] + ATP [cytoplasm] + H2O [cytoplasm] => ADP [cytoplasm] + L-alanyl-L-threonine [cytoplasm] + H+ [cytoplasm] + phosphate [cytoplasm] | several | - | - | -
L-alanine diffusion extracellular to periplasm | L-alanine [extracellular] <=> L-alanine [periplasm] | several | - | - | -
L-Alanine Reversible Transport via Proton Symport, periplasmatic | L-alanine [periplasm] + H+ [periplasm] <=> L-alanine [cytoplasm] + H+ [cytoplasm] | several | - | - | -
7-Amino Nitrozepam diffusion extracellular to periplasm | 7-Amino Nitrozepam [extracellular] <=> 7-Amino Nitrozepam [periplasm] | several | - | - | -
7-Amino Nitrozepam transport, reversible, hypothetical reaction, periplasmatic | 7-Amino Nitrozepam [periplasm] <=> 7-Amino Nitrozepam [cytoplasm] | several | - | - | -
L-arginine diffusion extracellular to periplasm | L-arginine [extracellular] <=> L-arginine [periplasm] | several | - | - | -
L arginine transport in via proton symport, periplasmatic | L-arginine [periplasm] + H+ [periplasm] => L-arginine [cytoplasm] + H+ [cytoplasm] | several | - | - | -
L-asparagine diffusion extracellular to periplasm | L-asparagine [extracellular] <=> L-asparagine [periplasm] | several | - | - | -
L-asparagine reversible transport via proton symport, periplasmatic | L-asparagine [periplasm] + H+ [periplasm] <=> L-asparagine [cytoplasm] + H+ [cytoplasm] | several | - | - | -
L-aspartate diffusion extracellular to periplasm | L-aspartate [extracellular] <=> L-aspartate [periplasm] | several | - | - | -
L-aspartate reversible transport via proton symport, periplasmatic | L-aspartate [periplasm] + H+ [periplasm] <=> L-aspartate [cytoplasm] + H+ [cytoplasm] | several | - | - | -
Biotin diffusion extracellular to periplasm | Biotin [extracellular] <=> Biotin [periplasm] | several | - | - | -
butyrate diffusion extracellular to periplasm | Butyrate [extracellular] <=> Butyrate [periplasm] | several | - | - | -
Butyrate Transport via Proton Symport, Reversible, periplasmatic | Butyrate [periplasm] + H+ [periplasm] <=> Butyrate [cytoplasm] + H+ [cytoplasm] | several | - | - | -
Benzamide transport via proton symport, periplasm | Benzamide [periplasm] + H+ [periplasm] <=> Benzamide [cytoplasm] + H+ [cytoplasm] | several | - | - | -
beta-glucuronidase reaction product export Benzoate, periplasmatic | benzoate [cytoplasm] => benzoate [periplasm] | several | - | - | -
benzoate diffusion extracellular to periplasm | benzoate [extracellular] <=> benzoate [periplasm] | several | - | - | -
chenodeoxycholate diffusion extracellular to periplasm | chenodeoxycholate [extracellular] <=> chenodeoxycholate [periplasm] | several | - | - | -
calcium(2+) diffusion extracellular to periplasm | calcium(2+) [extracellular] <=> calcium(2+) [periplasm] | several | 3.6.3.8 | - | -
Calcium transport via proton antiport, irreversible, periplasmatic | calcium(2+) [periplasm] + H+ [cytoplasm] => calcium(2+) [cytoplasm] + H+ [periplasm] | several | - | - | -
cadmium transport out via ABC system, periplasmatic | ATP [cytoplasm] + Cadmium [cytoplasm] + H2O [cytoplasm] => ADP [cytoplasm] + Cadmium [periplasm] + H+ [cytoplasm] + phosphate [cytoplasm] | several | - | - | -
Cadmium diffusion extracellular to periplasm | Cadmium [extracellular] <=> Cadmium [periplasm] | several | - | - | -
L-cysteinylglycine diffusion extracellular to periplasm | L-cysteinylglycine [extracellular] <=> L-cysteinylglycine [periplasm] | several | - | - | -
L-cysteinylglycine transport via ABC system, periplasmatic | ATP [cytoplasm] + L-cysteinylglycine [periplasm] + H2O [cytoplasm] => ADP [cytoplasm] + L-cysteinylglycine [cytoplasm] + H+ [cytoplasm] + phosphate [cytoplasm] | several | - | - | -
Chloramphenicol diffusion extracellular to periplasm | Chloramphenicol [extracellular] <=> Chloramphenicol [periplasm] | several | - | - | -
Chloramphenicol transport, reversible, hypothetical reaction, periplasmatic | Chloramphenicol [periplasm] <=> Chloramphenicol [cytoplasm] | several | - | - | -
Cholate diffusion extracellular to periplasm | Cholate [extracellular] <=> Cholate [periplasm] | several | - | - | -
Chloride diffusion extracellular to periplasm | Chloride [extracellular] <=> Chloride [periplasm] | several | - | - | -
Major Facilitator(MFS) TCDB:2.A.1.14.6, periplasmatic | Chloride [periplasm] <=> Chloride [cytoplasm] | several | - | - | -
carbon dioxide diffusion extracellular to periplasm | CO2 [extracellular] <=> CO2 [periplasm] | several | - | - | -
CO2 Transporter via Diffusion, periplasmatic | CO2 [periplasm] <=> CO2 [cytoplasm] | several | - | - | -
Co2+ diffusion extracellular to periplasm | Co2+ [extracellular] <=> Co2+ [periplasm] | several | - | - | -
cobalt transport in/out via permease (no H+), periplasmatic | Co2+ [cytoplasm] <=> Co2+ [periplasm] | several | - | - | -
Cu2+ diffusion extracellular to periplasm | Cu2+ [extracellular] <=> Cu2+ [periplasm] | several | - | - | -
Copper transport via ABC system, periplasmatic | ATP [cytoplasm] + Cu2+ [periplasm] + H2O [cytoplasm] => ADP [cytoplasm] + Cu2+ [cytoplasm] + H+ [cytoplasm] + phosphate [cytoplasm] | several | - | - | -
Copper export via ATPase, periplasmatic | ATP [cytoplasm] + Cu2+ [cytoplasm] + H2O [cytoplasm] => ADP [cytoplasm] + Cu2+ [periplasm] + H+ [cytoplasm] + phosphate [cytoplasm] | several | - | - | -
L-cysteine diffusion extracellular to periplasm | L-cysteine [extracellular] <=> L-cysteine [periplasm] | several | - | - | -
L-cysteine reversible transport via proton symport, periplasmatic | L-cysteine [periplasm] + H+ [periplasm] <=> L-cysteine [cytoplasm] + H+ [cytoplasm] | several | - | - | -
Clonazepam diffusion extracellular to periplasm | Clonazepam [extracellular] <=> Clonazepam [periplasm] | several | - | - | -
Clonazepam transport, reversible, hypothetical reaction, periplasmatic | Clonazepam [periplasm] <=> Clonazepam [cytoplasm] | several | - | - | -
deoxycholic acid diffusion extracellular to periplasm | deoxycholic acid [extracellular] <=> deoxycholic acid [periplasm] | several | - | - | -
laurate diffusion extracellular to periplasm | laurate [extracellular] <=> laurate [periplasm] | several | - | - | -
Fatty acid (dodecanoate) transport via facilitated irreversible diffusion, periplasmatic | laurate [periplasm] <=> laurate [cytoplasm] | several | - | - | -
glycochenodeoxycholate diffusion extracellular to periplasm | glycochenodeoxycholate [extracellular] <=> glycochenodeoxycholate [periplasm] | several | - | - | -
Fe2+ diffusion extracellular to periplasm | Fe2+ [extracellular] <=> Fe2+ [periplasm] | several | - | - | -
iron (II) transport via ABC system, periplasmatic | ATP [cytoplasm] + Fe2+ [periplasm] + H2O [cytoplasm] => ADP [cytoplasm] + Fe2+ [cytoplasm] + H+ [cytoplasm] + phosphate [cytoplasm] | several | - | - | -
Fe3+ diffusion extracellular to periplasm | Fe3+ [extracellular] <=> Fe3+ [periplasm] | several | - | - | -
iron (III) transport via ABC system, periplasmatic | ATP [cytoplasm] + Fe3+ [periplasm] + H2O [cytoplasm] => ADP [cytoplasm] + Fe3+ [cytoplasm] + H+ [cytoplasm] + phosphate [cytoplasm] | several | 3.6.3.30 | - | -
Folate diffusion extracellular to periplasm | Folate [extracellular] <=> Folate [periplasm] | several | - | - | -
FOLt, periplasmatic | Folate [periplasm] + H+ [periplasm] <=> Folate [cytoplasm] + H+ [cytoplasm] | several | - | - | -
Fumarate diffusion extracellular to periplasm | Fumarate [extracellular] <=> Fumarate [periplasm] | several | - | - | -
fumarate reversible transport via symport, periplasmatic | Fumarate [periplasm] + H+ [periplasm] <=> Fumarate [cytoplasm] + H+ [cytoplasm] | several | - | - | -
D-Galactose diffusion extracellular to periplasm | D-Galactose [extracellular] <=> D-Galactose [periplasm] | several | - | - | -
D-Galactose Transport via Proton Symport, periplasmatic | D-Galactose [periplasm] + 2 H+ [periplasm] <=> D-Galactose [cytoplasm] + 2 H+ [cytoplasm] | several | - | - | -
Glycocholate diffusion extracellular to periplasm | glycocholate [extracellular] <=> glycocholate [periplasm] | several | - | - | -
D-gluconate diffusion extracellular to periplasm | D-gluconate [extracellular] <=> D-gluconate [periplasm] | several | - | - | -
D-gluconate transport via proton symport, reversible, periplasmatic | D-gluconate [periplasm] + H+ [periplasm] <=> D-gluconate [cytoplasm] + H+ [cytoplasm] | several | - | - | -
D-glucose diffusion extracellular to periplasm | D-glucose [extracellular] <=> D-glucose [periplasm] | several | - | - | -
D-glucose transport in via proton symport, periplasmatic | D-glucose [periplasm] + H+ [periplasm] => D-glucose [cytoplasm] + H+ [cytoplasm] | several | - | - | -
L-glutamine diffusion extracellular to periplasm | L-glutamine [extracellular] <=> L-glutamine [periplasm] | several | - | - | -
L-glutamate diffusion extracellular to periplasm | L-glutamate [extracellular] <=> L-glutamate [periplasm] | several | - | - | -
Na+/glutamate symport (reversible), periplasmatic | L-glutamate [periplasm] + Sodium [periplasm] <=> L-glutamate [cytoplasm] + Sodium [cytoplasm] | several | - | - | -
Glycyl-L-asparagine diffusion extracellular to periplasm | Glycyl-L-asparagine [extracellular] <=> Glycyl-L-asparagine [periplasm] | several | - | - | -
Glycyl-L-asparagine transport via ABC system, periplasmatic | ATP [cytoplasm] + Glycyl-L-asparagine [periplasm] + H2O [cytoplasm] => ADP [cytoplasm] + Glycyl-L-asparagine [cytoplasm] + H+ [cytoplasm] + phosphate [cytoplasm] | several | - | - | -
Glycyl-L-aspartate diffusion extracellular to periplasm | Glycyl-L-aspartate [extracellular] <=> Glycyl-L-aspartate [periplasm] | several | - | - | -
Glycyl-L-aspartate transport via ABC system, periplasmatic | ATP [cytoplasm] + Glycyl-L-aspartate [periplasm] + H2O [cytoplasm] => ADP [cytoplasm] + Glycyl-L-aspartate [cytoplasm] + H+ [cytoplasm] + phosphate [cytoplasm] | several | - | - | -
glycine betaine diffusion extracellular to periplasm | glycine betaine [extracellular] <=> glycine betaine [periplasm] | several | - | - | -
Glycine betaine transport via ABC system, periplasmatic | ATP [cytoplasm] + glycine betaine [periplasm] + H2O [cytoplasm] => ADP [cytoplasm] + glycine betaine [cytoplasm] + H+ [cytoplasm] + phosphate [cytoplasm] | several | - | - | -
Gly-Cys diffusion extracellular to periplasm | Gly-Cys [extracellular] <=> Gly-Cys [periplasm] | several | - | - | -
Gly-Cys ABC transporter, periplasmatic | ATP [cytoplasm] + Gly-Cys [periplasm] + H2O [cytoplasm] => ADP [cytoplasm] + Gly-Cys [cytoplasm] + H+ [cytoplasm] + phosphate [cytoplasm] | several | - | - | -
Glycyl-L-glutamine diffusion extracellular to periplasm | Glycyl-L-glutamine [extracellular] <=> Glycyl-L-glutamine [periplasm] | several | - | - | -
Glycyl-L-glutamine transport via ABC system, periplasmatic | ATP [cytoplasm] + Glycyl-L-glutamine [periplasm] + H2O [cytoplasm] => ADP [cytoplasm] + Glycyl-L-glutamine [cytoplasm] + H+ [cytoplasm] + phosphate [cytoplasm] | several | - | - | -
Glycyl-L-glutamate diffusion extracellular to periplasm | Glycyl-L-glutamate [extracellular] <=> Glycyl-L-glutamate [periplasm] | several | - | - | -
Glycyl-L-glutamate transport via ABC system, periplasmatic | ATP [cytoplasm] + Glycyl-L-glutamate [periplasm] + H2O [cytoplasm] => ADP [cytoplasm] + Glycyl-L-glutamate [cytoplasm] + H+ [cytoplasm] + phosphate [cytoplasm] | several | - | - | -
Glycylleucine diffusion extracellular to periplasm | Glycylleucine [extracellular] <=> Glycylleucine [periplasm] | several | - | - | -
Transport of Glycylleucine by the Apical Pept1 Amino Acid Transporters, periplasmatic | Glycylleucine [periplasm] + H+ [periplasm] => Glycylleucine [cytoplasm] + H+ [cytoplasm] | several | - | - | -
Glycyl-L-methionine diffusion extracellular to periplasm | Glycyl-L-methionine [extracellular] <=> Glycyl-L-methionine [periplasm] | several | - | - | -
Glycyl-L-methionine transport via ABC system, periplasmatic | ATP [cytoplasm] + Glycyl-L-methionine [periplasm] + H2O [cytoplasm] => ADP [cytoplasm] + Glycyl-L-methionine [cytoplasm] + H+ [cytoplasm] + phosphate [cytoplasm] | several | - | - | -
Glycylphenylalanine diffusion extracellular to periplasm | Glycylphenylalanine [extracellular] <=> Glycylphenylalanine [periplasm] | several | - | - | -
Glycyl-L-phenylalanine transport via ABC system, periplasmatic | ATP [cytoplasm] + Glycylphenylalanine [periplasm] + H2O [cytoplasm] => ADP [cytoplasm] + Glycylphenylalanine [cytoplasm] + H+ [cytoplasm] + phosphate [cytoplasm] | several | - | - | -
Glycylproline diffusion extracellular to periplasm | Glycylproline [extracellular] <=> Glycylproline [periplasm] | several | - | - | -
Glycyl-L-proline transport via ABC system, periplasmatic | ATP [cytoplasm] + Glycylproline [periplasm] + H2O [cytoplasm] => ADP [cytoplasm] + Glycylproline [cytoplasm] + H+ [cytoplasm] + phosphate [cytoplasm] | several | - | - | -
Glycyl-L-tyrosine diffusion extracellular to periplasm | Glycyl-L-tyrosine [extracellular] <=> Glycyl-L-tyrosine [periplasm] | several | - | - | -
Glycyl-L-tyrosine transport via ABC system, periplasmatic | ATP [cytoplasm] + Glycyl-L-tyrosine [periplasm] + H2O [cytoplasm] => ADP [cytoplasm] + Glycyl-L-tyrosine [cytoplasm] + H+ [cytoplasm] + phosphate [cytoplasm] | several | - | - | -
Glycine diffusion extracellular to periplasm | Glycine [extracellular] <=> Glycine [periplasm] | several | - | - | -
Water diffusion extracellular to periplasm | H2O [extracellular] <=> H2O [periplasm] | several | - | - | -
H2O Transport via Diffusion, periplasmatic | H2O [periplasm] <=> H2O [cytoplasm] | several | - | - | -
Hydrogen sulfide diffusion extracellular to periplasm | Hydrogen sulfide [extracellular] <=> Hydrogen sulfide [periplasm] | several | - | - | -
h2s transport (diffusion), periplasmatic | Hydrogen sulfide [periplasm] <=> Hydrogen sulfide [cytoplasm] | several | - | - | -
Mercury (Hg+2) ABC transporter, periplasmatic | ATP [cytoplasm] + H2O [cytoplasm] + Hg2+ [cytoplasm] => ADP [cytoplasm] + H+ [cytoplasm] + Hg2+ [periplasm] + phosphate [cytoplasm] | several | - | - | -
Hg2+ diffusion extracellular to periplasm | Hg2+ [extracellular] <=> Hg2+ [periplasm] | several | - | - | -
L-histidine diffusion extracellular to periplasm | L-histidine [extracellular] <=> L-histidine [periplasm] | several | - | - | -
L-histidine reversible transport via proton symport, periplasmatic | H+ [periplasm] + L-histidine [periplasm] <=> H+ [cytoplasm] + L-histidine [cytoplasm] | several | - | - | -
Hypoxanthine diffusion extracellular to periplasm | Hypoxanthine [extracellular] <=> Hypoxanthine [periplasm] | several | - | - | -
Hypoxanthine Transport, periplasmatic | Hypoxanthine [periplasm] <=> Hypoxanthine [cytoplasm] | several | - | - | -
proton diffusion extracellular to periplasm | H+ [extracellular] <=> H+ [periplasm] | several | - | - | -
L-isoleucine diffusion extracellular to periplasm | L-isoleucine [extracellular] <=> L-isoleucine [periplasm] | several | - | - | -
L-isoleucine reversible transport via proton symport, periplasmatic | H+ [periplasm] + L-isoleucine [periplasm] <=> H+ [cytoplasm] + L-isoleucine [cytoplasm] | several | - | - | -
potassium diffusion extracellular to periplasm | potassium [extracellular] <=> potassium [periplasm] | several | - | - | -
potassium transport via uniport reversible (facilitated diffusion), periplasmatic | potassium [periplasm] <=> potassium [cytoplasm] | several | - | - | -
ZN2t4, periplasmatic | H+ [periplasm] + potassium [periplasm] + Zinc [cytoplasm] <=> H+ [cytoplasm] + potassium [cytoplasm] + Zinc [periplasm] | several | - | - | -
Zinc diffusion extracellular to periplasm | Zinc [extracellular] <=> Zinc [periplasm] | several | - | - | -
L-lactate diffusion extracellular to periplasm | L-lactate [extracellular] <=> L-lactate [periplasm] | several | - | - | -
L-Lactate Reversible Transport via Proton Symport, periplasmatic | H+ [periplasm] + L-lactate [periplasm] <=> H+ [cytoplasm] + L-lactate [cytoplasm] | several | - | - | -
L-leucine diffusion extracellular to periplasm | L-leucine [extracellular] <=> L-leucine [periplasm] | several | - | - | -
L-leucine reversible transport via proton symport, periplasmatic | H+ [periplasm] + L-leucine [periplasm] <=> H+ [cytoplasm] + L-leucine [cytoplasm] | several | - | - | -
Glycodeoxycholic Acid diffusion extracellular to periplasm | Glycodeoxycholic Acid [extracellular] <=> Glycodeoxycholic Acid [periplasm] | several | - | - | -
(S)-malate(2-) diffusion extracellular to periplasm | L-malate [extracellular] <=> L-malate [periplasm] | several | - | - | -
na1[c]/malate symporter, periplasmatic | L-malate [periplasm] + Sodium [periplasm] <=> L-malate [cytoplasm] + Sodium [cytoplasm] | several | - | - | -
L-malate reversible transport via proton symport, periplasmatic | H+ [periplasm] + L-malate [periplasm] <=> H+ [cytoplasm] + L-malate [cytoplasm] | several | - | - | -
L-methionyl-L-alanine diffusion extracellular to periplasm | L-methionyl-L-alanine [extracellular] <=> L-methionyl-L-alanine [periplasm] | several | - | - | -
L-methionyl-L-alanine transport via ABC system, periplasmatic | ATP [cytoplasm] + H2O [cytoplasm] + L-methionyl-L-alanine [periplasm] => ADP [cytoplasm] + H+ [cytoplasm] + L-methionyl-L-alanine [cytoplasm] + phosphate [cytoplasm] | several | - | - | -
L-methionine-R-sulfoxide diffusion extracellular to periplasm | L-methionine-R-sulfoxide [extracellular] <=> L-methionine-R-sulfoxide [periplasm] | several | - | - | -
L-methionine R-oxide transport via ABC system, periplasmatic | ATP [cytoplasm] + H2O [cytoplasm] + L-methionine-R-sulfoxide [periplasm] => ADP [cytoplasm] + H+ [cytoplasm] + L-methionine-R-sulfoxide [cytoplasm] + phosphate [cytoplasm] | several | - | - | -
L-Methionine Sulfoxide diffusion extracellular to periplasm | L-Methionine Sulfoxide [extracellular] <=> L-Methionine Sulfoxide [periplasm] | several | - | - | -
L-methionine S-oxide transport via ABC system, periplasmatic | ATP [cytoplasm] + H2O [cytoplasm] + L-Methionine Sulfoxide [periplasm] => ADP [cytoplasm] + H+ [cytoplasm] + L-Methionine Sulfoxide [cytoplasm] + phosphate [cytoplasm] | several | - | - | -
D-Methionine diffusion extracellular to periplasm | D-Methionine [extracellular] <=> D-Methionine [periplasm] | several | - | - | -
D-methionine transport via ABC system, periplasmatic | ATP [cytoplasm] + H2O [cytoplasm] + D-Methionine [periplasm] => ADP [cytoplasm] + H+ [cytoplasm] + D-Methionine [cytoplasm] + phosphate [cytoplasm] | several | - | - | -
L-methionine diffusion extracellular to periplasm | L-methionine [extracellular] <=> L-methionine [periplasm] | several | - | - | -
L-methionine transport via ABC system, periplasmatic | ATP [cytoplasm] + H2O [cytoplasm] + L-methionine [periplasm] => ADP [cytoplasm] + H+ [cytoplasm] + L-methionine [cytoplasm] + phosphate [cytoplasm] | several | - | - | -
magnesium diffusion extracellular to periplasm | magnesium [extracellular] <=> magnesium [periplasm] | several | - | - | -
magnesium transport via ABC system, periplasmatic | ATP [cytoplasm] + H2O [cytoplasm] + magnesium [periplasm] => ADP [cytoplasm] + H+ [cytoplasm] + magnesium [cytoplasm] + phosphate [cytoplasm] | several | - | - | -
magnesium transport in/out via permease (no H+), periplasmatic | magnesium [cytoplasm] <=> magnesium [periplasm] | several | - | - | -
Menaquinone Secretion/ Uptake (Menaquinone 8), periplasmatic | Menaquinone 8 [cytoplasm] <=> Menaquinone 8 [periplasm] | several | - | - | -
Menaquinone 8 diffusion extracellular to periplasm | Menaquinone 8 [extracellular] <=> Menaquinone 8 [periplasm] | several | - | - | -
Mn2+ diffusion extracellular to periplasm | Mn2+ [extracellular] <=> Mn2+ [periplasm] | several | - | - | -
manganese transport in via proton symport, periplasmatic | H+ [periplasm] + Mn2+ [periplasm] => H+ [cytoplasm] + Mn2+ [cytoplasm] | several | - | - | -
Sodium diffusion extracellular to periplasm | Sodium [extracellular] <=> Sodium [periplasm] | several | - | - | -
sodium transport out via proton antiport, periplasmatic | H+ [periplasm] + Sodium [cytoplasm] => H+ [cytoplasm] + Sodium [periplasm] | several | - | - | -
Nicotinamide transport by proton symport reversible, periplasmatic | H+ [cytoplasm] + Nicotinamide [cytoplasm] <=> H+ [periplasm] + Nicotinamide [periplasm] | several | - | - | -
Nicotinamide diffusion extracellular to periplasm | Nicotinamide [extracellular] <=> Nicotinamide [periplasm] | several | - | - | -
Nitrosochloramphenicol diffusion extracellular to periplasm | Nitrosochloramphenicol [extracellular] <=> Nitrosochloramphenicol [periplasm] | several | - | - | -
Nitrosochloramphenicol transport, reversible, hypothetical reaction, periplasmatic | Nitrosochloramphenicol [periplasm] <=> Nitrosochloramphenicol [cytoplasm] | several | - | - | -
Transport of Ammonium ion, periplasmatic | Ammonium [periplasm] <=> Ammonium [cytoplasm] | several | - | - | -
Ammonium diffusion extracellular to periplasm | Ammonium [extracellular] <=> Ammonium [periplasm] | several | - | - | -
nickel diffusion extracellular to periplasm | nickel [extracellular] <=> nickel [periplasm] | several | - | - | -
nickel transport via ABC system, periplasmatic | ATP [cytoplasm] + H2O [cytoplasm] + nickel [periplasm] => ADP [cytoplasm] + H+ [cytoplasm] + nickel [cytoplasm] + phosphate [cytoplasm] | several | - | - | -
Nitrazepam, Benzalin, Neozepam diffusion extracellular to periplasm | Nitrazepam, Benzalin, Neozepam [extracellular] <=> Nitrazepam, Benzalin, Neozepam [periplasm] | several | - | - | -
Nitrazepam transport, reversible, hypothetical reaction, periplasmatic | Nitrazepam, Benzalin, Neozepam [periplasm] <=> Nitrazepam, Benzalin, Neozepam [cytoplasm] | several | - | - | -
O2 transport in via diffusion, periplasmatic | O2 [periplasm] => O2 [cytoplasm] | several | - | - | -
O2 diffusion extracellular to periplasm | O2 [extracellular] <=> O2 [periplasm] | several | - | - | -
Lead diffusion extracellular to periplasm | Lead [extracellular] <=> Lead [periplasm] | several | - | - | -
Lead (Pb+2) ABC transporter, periplasmatic | ATP [cytoplasm] + H2O [cytoplasm] + Lead [cytoplasm] => ADP [cytoplasm] + H+ [cytoplasm] + Lead [periplasm] + phosphate [cytoplasm] | several | - | - | -
Protoheme diffusion extracellular to periplasm | Protoheme [extracellular] <=> Protoheme [periplasm] | several | - | - | -
Heme transport via ABC system, periplasmatic | ATP [cytoplasm] + H2O [cytoplasm] + Protoheme [periplasm] => ADP [cytoplasm] + H+ [cytoplasm] + Protoheme [cytoplasm] + phosphate [cytoplasm] | several | - | - | -
L-phenylalanine diffusion extracellular to periplasm | L-phenylalanine [extracellular] <=> L-phenylalanine [periplasm] | several | - | - | -
L-phenylalanine reversible transport via proton symport, periplasmatic | H+ [periplasm] + L-phenylalanine [periplasm] <=> H+ [cytoplasm] + L-phenylalanine [cytoplasm] | several | - | - | -
Pimelate diffusion extracellular to periplasm | Pimelate [extracellular] <=> Pimelate [periplasm] | several | - | - | -
pimelate transport via diffusion, reversible, periplasmatic | Pimelate [periplasm] <=> Pimelate [cytoplasm] | several | - | - | -
Transport of Orthophosphate, periplasmatic | H+ [periplasm] + phosphate [periplasm] <=> H+ [cytoplasm] + phosphate [cytoplasm] | several | - | - | -
hydrogenphosphate diffusion extracellular to periplasm | phosphate [extracellular] <=> phosphate [periplasm] | several | - | - | -
(R)-Pantothenate diffusion extracellular to periplasm | (R)-Pantothenate [extracellular] <=> (R)-Pantothenate [periplasm] | several | - | - | -
Pantothenate sodium symporter, periplasmatic | Sodium [periplasm] + (R)-Pantothenate [periplasm] => Sodium [cytoplasm] + (R)-Pantothenate [cytoplasm] | several | - | - | -
Diphosphate export via proton symport, periplasmatic | H+ [cytoplasm] + Diphosphate [cytoplasm] => H+ [periplasm] + Diphosphate [periplasm] | several | - | - | -
Diphosphate diffusion extracellular to periplasm | Diphosphate [extracellular] <=> Diphosphate [periplasm] | several | - | - | -
L-proline diffusion extracellular to periplasm | L-proline [extracellular] <=> L-proline [periplasm] | several | - | - | -
Transport of Proline via Pat4, periplasmatic | L-proline [periplasm] <=> L-proline [cytoplasm] | several | - | - | -
L-proline transport via ABC system, periplasmatic | ATP [cytoplasm] + H2O [cytoplasm] + L-proline [periplasm] => ADP [cytoplasm] + H+ [cytoplasm] + phosphate [cytoplasm] + L-proline [cytoplasm] | several | - | - | -
L proline transport in via proton symport, periplasmatic | H+ [periplasm] + L-proline [periplasm] => H+ [cytoplasm] + L-proline [cytoplasm] | several | - | - | -
Na+/Proline-L Symporter, periplasmatic | Sodium [periplasm] + L-proline [periplasm] => Sodium [cytoplasm] + L-proline [cytoplasm] | several | - | - | -
Putrescine diffusion extracellular to periplasm | Putrescine [extracellular] <=> Putrescine [periplasm] | several | - | - | -
putrescine transport in via proton symport, periplasmatic | H+ [periplasm] + Putrescine [periplasm] => H+ [cytoplasm] + Putrescine [cytoplasm] | several | - | - | -
Pyridoxine diffusion extracellular to periplasm | Pyridoxine [extracellular] <=> Pyridoxine [periplasm] | several | - | - | -
Pyridoxine transport via ECF transporter, periplasmatic | ATP [cytoplasm] + H2O [cytoplasm] + Pyridoxine [periplasm] => ADP [cytoplasm] + H+ [cytoplasm] + phosphate [cytoplasm] + Pyridoxine [cytoplasm] | several | - | - | -
pyruvate diffusion extracellular to periplasm | Pyruvate [extracellular] <=> Pyruvate [periplasm] | several | - | - | -
Transport of Pyruvate Reversible via Proton Symport, periplasmatic | H+ [periplasm] + Pyruvate [periplasm] <=> H+ [cytoplasm] + Pyruvate [cytoplasm] | several | - | - | -
Riboflavin diffusion extracellular to periplasm | Riboflavin [extracellular] <=> Riboflavin [periplasm] | several | - | - | -
riboflavin transport in via proton symport reversible, periplasmatic | H+ [periplasm] + Riboflavin [periplasm] <=> H+ [cytoplasm] + Riboflavin [cytoplasm] | several | - | - | -
L-serine diffusion extracellular to periplasm | L-serine [extracellular] <=> L-serine [periplasm] | several | - | - | -
Major Facilitator (Mfs) Tcdb:2.A.18.8.1, periplasmatic | H+ [periplasm] + L-serine [periplasm] => H+ [cytoplasm] + L-serine [cytoplasm] | several | - | - | -
Major Facilitator (Mfs) Tcdb:2.A.1.44.1, periplasmatic | L-serine [periplasm] <=> L-serine [cytoplasm] | several | - | - | -
sulfate diffusion extracellular to periplasm | sulfate [extracellular] <=> sulfate [periplasm] | several | - | - | -
sulfate transport in via proton symport, periplasmatic | H+ [periplasm] + sulfate [periplasm] <=> H+ [cytoplasm] + sulfate [cytoplasm] | several | - | - | -
Spermidine diffusion extracellular to periplasm | Spermidine [extracellular] <=> Spermidine [periplasm] | several | - | - | -
spermidine transport via ABC system, periplasmatic | ATP [cytoplasm] + H2O [cytoplasm] + Spermidine [periplasm] => ADP [cytoplasm] + H+ [cytoplasm] + phosphate [cytoplasm] + Spermidine [cytoplasm] | several | 3.6.3.31 | - | -
Succinate diffusion extracellular to periplasm | Succinate [extracellular] <=> Succinate [periplasm] | several | - | - | -
succinate transport via proton symport, periplasmatic | H+ [periplasm] + Succinate [periplasm] <=> H+ [cytoplasm] + Succinate [cytoplasm] | several | - | - | -
Taurine diffusion extracellular to periplasm | Taurine [extracellular] <=> Taurine [periplasm] | several | - | - | -
Taurocholate diffusion extracellular to periplasm | taurocholate [extracellular] <=> taurocholate [periplasm] | several | - | - | -
taurochenodeoxycholate diffusion extracellular to periplasm | taurochenodeoxycholate [extracellular] <=> taurochenodeoxycholate [periplasm] | several | - | - | -
Taurodeoxycholic acid diffusion extracellular to periplasm | Taurodeoxycholic acid [extracellular] <=> Taurodeoxycholic acid [periplasm] | several | - | - | -
Thiamin diffusion extracellular to periplasm | Thiamin [extracellular] <=> Thiamin [periplasm] | several | - | - | -
Thiamine Transport in via Proton Antiport, periplasmatic | H+ [cytoplasm] + Thiamin [periplasm] <=> H+ [periplasm] + Thiamin [cytoplasm] | several | - | - | -
Thymidine diffusion extracellular to periplasm | Thymidine [extracellular] <=> Thymidine [periplasm] | several | - | - | -
Thymidine Transport in via Proton Symport Reversible, periplasmatic | H+ [periplasm] + Thymidine [periplasm] <=> H+ [cytoplasm] + Thymidine [cytoplasm] | several | - | - | -
tetradecanoate (n-C14:0) diffusion extracellular to periplasm | tetradecanoate (n-C14:0) [extracellular] <=> tetradecanoate (n-C14:0) [periplasm] | several | - | - | -
Tetradecanoate transport via proton symport, periplasmatic | H+ [periplasm] + tetradecanoate (n-C14:0) [periplasm] => H+ [cytoplasm] + tetradecanoate (n-C14:0) [cytoplasm] | several | - | - | -
Urea diffusion extracellular to periplasm | Urea [extracellular] <=> Urea [periplasm] | several | - | - | -
Urea Transport via Facilitate Diffusion, periplasmatic | Urea [periplasm] <=> Urea [cytoplasm] | several | - | - | -
L-valine diffusion extracellular to periplasm | L-valine [extracellular] <=> L-valine [periplasm] | several | - | - | -
L-valine reversible transport via proton symport, periplasmatic | H+ [periplasm] + L-valine [periplasm] <=> H+ [cytoplasm] + L-valine [cytoplasm] | several | - | - | -